Cardiolipin Biosynthesis CL(i-14:0/a-13:0/18:2(9Z,11Z)/a-13:0)[rac] (PW573401)

Organism: Bos taurus
Category: Metabolic
Propagated by homology from PW363904

Summary:
Cardiolipin (CL) is an important component of the inner mitochondrial membrane where it constitutes about 20% of the total lipid composition. It is essential for the optimal function of numerous enzymes that are involved in mitochondrial energy metabolism (Wikipedia). Cardiolipin biosynthesis occurs mainly in the mitochondria, but there also exists an alternative synthesis route for CDP-diacylglycerol that takes place in the endoplasmic reticulum. This second route may supplement this pathway. All membrane-localized enzymes are coloured dark green in the image. First, dihydroxyacetone phosphate (or glycerone phosphate) from glycolysis is used by the cytosolic enzyme glycerol-3-phosphate dehydrogenase [NAD(+)] to synthesize sn-glycerol 3-phosphate. Second, the mitochondrial outer membrane enzyme glycerol-3-phosphate acyltransferase esterifies an acyl-group to the sn-1 position of sn-glycerol 3-phosphate to form 1-acyl-sn-glycerol 3-phosphate (lysophosphatidic acid or LPA). Third, the enzyme 1-acyl-sn-glycerol-3-phosphate acyltransferase converts LPA into phosphatidic acid (PA or 1,2-diacyl-sn-glycerol 3-phosphate) by esterifying an acyl-group to the sn-2 position of the glycerol backbone. PA is then transferred to the inner mitochondrial membrane to continue cardiolipin synthesis. Fourth, magnesium-dependent phosphatidate cytidylyltransferase catalyzes the conversion of PA into CDP-diacylglycerol. Fifth, CDP-diacylglycerol--glycerol-3-phosphate 3-phosphatidyltransferase synthesizes phosphatidylglycerophosphate (PGP). Sixth, phosphatidylglycerophosphatase and protein-tyrosine phosphatase dephosphorylates PGP to form phosphatidylglycerol (PG). Last, cardiolipin synthase catalyzes the synthesis of cardiolipin by transferring a phosphatidyl group from a second CDP-diacylglycerol to PG. It requires a divalent metal cation cofactor.

Reactions among these elements:
1. Dihydroxyacetone phosphate + NADH => Glycerol 3-phosphate + NAD; catalysed by Glycerol-3-phosphate dehydrogenase [NAD(+)], cytoplasmic (GPD1)
2. Isotetradecanoyl-CoA + Glycerol 3-phosphate => Coenzyme A + LysoPA(i-14:0/0:0); catalysed by Glycerol-3-phosphate acyltransferase
3. LysoPA(i-14:0/0:0) + Anteisotridecanoyl-CoA => PA(i-14:0/a-13:0) + Coenzyme A; catalysed by 1-Acyl-sn-glycerol-3-phosphate acyltransferase epsilon
4. Cytidine triphosphate + PA(i-14:0/a-13:0) => Pyrophosphate + CDP-DG(i-14:0/a-13:0); catalysed by Phosphatidate cytidylyltransferase 2
5. CDP-DG(i-14:0/a-13:0) + Glycerol 3-phosphate => PGP(i-14:0/a-13:0) + Cytidine monophosphate; catalysed by CDP-diacylglycerol--glycerol-3-phosphate 3-phosphatidyltransferase, mitochondrial

Proteins:
Glycerol-3-phosphate dehydrogenase [NAD(+)], cytoplasmic (GPD1, Q5EA88); Glycerol-3-phosphate dehydrogenase [NAD(+)], cytoplasmic (GPD1, Q2HJE6); Phosphatidate cytidylyltransferase 2 (CDS2, A0JNC1); CDP-diacylglycerol--glycerol-3-phosphate 3-phosphatidyltransferase, mitochondrial (PGS1, Q2KJ28); Glycerol-3-phosphate acyltransferase; 1-Acyl-sn-glycerol-3-phosphate acyltransferase epsilon; Phosphatidylglycerophosphatase and protein-tyrosine phosphatase 1; Cardiolipin synthase

Genes in the diagram:
GPAM, AGPAT4, PTPMT1, CRLS1

Metabolites:
Anteisotridecanoyl-CoA; CDP-DG(18:2(9Z,11Z)/a-13:0); CDP-DG(i-14:0/a-13:0); Coenzyme A; Cytidine monophosphate; Cytidine triphosphate; Dihydroxyacetone phosphate; Glycerol 3-phosphate; Hydrogen Ion; Isotetradecanoyl-CoA; LysoPA(i-14:0/0:0); NAD; NADH; PA(i-14:0/a-13:0); PG(16:0/16:0); PGP(i-14:0/a-13:0); Phosphate; Pyrophosphate; Water